Pantothenate and CoA biosynthesis in Neisseria meningitidis serogroup A (strain WUE 2594)
Subsystem of Path2Models BMID000000142838, a genome-scale metabolic model of Neisseria meningitidis serogroup A (strain WUE 2594). It holds 15 reactions and 14 genes.
The model assigns no subsystems; reactions are grouped by the KEGG pathway of their KEGG reaction, so a group may be only a fragment of its pathway. Arrows are two-way because the pipeline did not curate directions.

- H(+) + 2 pyruvate <-> CO(2) + 2-acetyllactate in the intracellular. pyruvate:pyruvate acetaldehydetransferase (decarboxylating) (EC 2.2.1.6, 4.1.3.18), encoded by NMAA_1257 or NMAA_1258.
- H(+) + 2-acetyllactate + NADPH <-> NADP(+) + 2,3-dihydroxy-3-methylbutanoate in the intracellular. 2,3-Dihydroxy-3-methylbutanoate:NADP+ oxidoreductase (isomerizing) (EC 1.1.1.86), encoded by NMAA_1255.
- 2,3-dihydroxy-3-methylbutanoate <-> H2O + 3-methyl-2-oxobutanoate in the intracellular. 2,3-Dihydroxy-3-methylbutanoate hydro-lyase (EC 4.2.1.9), encoded by NMAA_0913.
- 3-methyl-2-oxobutanoate + L-glutamate <-> L-valine zwitterion + 2-oxoglutarate in the intracellular. L-Valine:2-oxoglutarate aminotransferase (EC 2.6.1.42, 2.6.1.6), encoded by NMAA_1652 or NMAA_0320 or NMAA_1179.
- (6R)-5,10-methylenetetrahydrofolate + H2O + 3-methyl-2-oxobutanoate <-> (6S)-5,6,7,8-tetrahydrofolate + 2-dehydropantoate in the intracellular. 5,10-Methylenetetrahydrofolate:3-methyl-2-oxobutanoate hydroxymethyltransferase (EC 2.1.2.11), encoded by NMAA_0695.
- H(+) + L-aspartate(1-) <-> CO(2) + beta-alanine zwitterion in the intracellular. L-aspartate 1-carboxy-lyase (beta-alanine-forming) (EC 4.1.1.11, 4.1.1.15), encoded by NMAA_1015.
- H(+) + diphosphate(3-) + AMP + (R)-pantothenate <-> beta-alanine zwitterion + ATP + (R)-pantoate in the intracellular. (R)-Pantoate:beta-alanine ligase (AMP-forming) (EC 6.3.2.1), encoded by NMAA_0696.
- H2O + (R)-pantothenate <-> beta-alanine zwitterion + (R)-pantoate in the intracellular. Pantothenate amidohydrolase (EC 3.5.1.22), encoded by NMAA_0696.
- H(+) + N-[(R)-4-phosphonatopantothenoyl]-L-cysteinate <-> CO(2) + D-pantetheine 4'-phosphate in the intracellular. N-[(R)-4'-Phosphopantothenoyl]-L-cysteine carboxy-lyase (EC 4.1.1.36), encoded by NMAA_1376.
- H(+) + ATP + D-pantetheine 4'-phosphate <-> diphosphate(3-) + 3'-dephospho-CoA(2-) in the intracellular. ATP:pantetheine-4'-phosphate adenylyltransferase (EC 2.7.7.3), encoded by NMAA_0137.
- H(+) + CoA + ADP <-> ATP + 3'-dephospho-CoA(2-) in the intracellular. ATP:dephospho-CoA 3'-phosphotransferase (EC 2.7.1.24), encoded by NMAA_1658.
- H2O + 3'-dephospho-CoA(2-) <-> 2 H(+) + AMP + D-pantetheine 4'-phosphate in the intracellular. Dephospho-CoA nucleotidohydrolase (EC 3.6.1.9), encoded by NMAA_0137.
- H(+) + diphosphate(3-) + AMP + N-[(R)-4-phosphonatopantothenoyl]-L-cysteinate <-> ATP + (R)-4'-phosphopantothenate + L-cysteine zwitterion in the intracellular. (R)-4'-Phosphopantothenate:L-cysteine ligase (EC 6.3.2.5), encoded by NMAA_1376.
- (R)-4'-phosphopantothenate + L-cysteine zwitterion + CTP(3-) <-> H(+) + diphosphate(3-) + CMP + N-[(R)-4-phosphonatopantothenoyl]-L-cysteinate in the intracellular. (R)-4'-Phosphopantothenate:L-cysteine ligase (EC 6.3.2.5), encoded by NMAA_1376.
- CoA + apo-[acyl-carrier protein] <-> adenosine 3',5'-bisphosphate + holo-[acyl-carrier protein] in the intracellular. CoA:apo-[acyl-carrier-protein] pantetheinephosphotransferase (EC 2.7.8.-, 2.7.8.7), encoded by NMAA_1488.

Genes: NMAA_1652, NMAA_0320, NMAA_1179, NMAA_0913, NMAA_1257, NMAA_1258, NMAA_0696, NMAA_1015, NMAA_1658, NMAA_1488, NMAA_1376, NMAA_0695, NMAA_1255, NMAA_0137